procyoni_protein (tomstoten/bionetwork_project): Methane metabolism
Organism: an organism or community that the file does not name
3 reactions and 4 genes.
The model file names no subsystems; reactions are grouped by the subsystem or pathway that their identifiers have in BiGG, VMH, KEGG or MetaCyc, so a group may be only a fragment of its pathway.
Identifiers like mcas:AAW50_00205 are KEGG genes, often of other species, which seem to stand in for this genome's matching genes.

1. Phosphofructokinase (rxn34257_c), EC 2.7.1.11
   ATP + D-fructose-6-phosphate <-> ADP + H+ + D-fructose-1,6-bisphosphate  (cytosol)
   Genes: mcas:AAW50_00205

2. Fructose-Bisphosphate Aldolase, Putative (rxn31335_c), EC 4.1.2.13
   Glycerone-phosphate + Glyceraldehyde3-phosphate <-> D-fructose-1,6-bisphosphate  (cytosol)
   Genes: mcd:MCRO_0603 or mhn:MHP168_014

3. 5,10-methylenetetrahydromethanopterin:glycine hydroxymethyltransferase (rxn15964_c), EC 2.1.2.-, 2.1.2.1
   H4MPT + L-Serine <-> 5,10-Methylenetetrahydromethanopterin + H2O + Glycine  (cytosol)
   Genes: mmo:MMOB4710